filtered-Reactions.tbl (DriesClose/Validation-PaRMMoSaHN): menaquinol-8 biosynthesis
Organism: an organism or community that the file does not name
3 reactions and 1 gene.

reaction | equation | compartment | EC | gene rule | PMID
rxn04674_c0: rxn04674 | S-Adenosyl-L-methionine + Demethylphylloquinone → H+ + S-Adenosyl-homocysteine + Vitamin K1 | cytosol | 2.1.1.163 | MAHDIM_09405 | -
rxn08130_c0: S-adenosylmethione:2-demthylmenaquinole methyltransferase (menaquinone 8) | S-Adenosyl-L-methionine + 2-Demethylmenaquinol 8 → H+ + S-Adenosyl-homocysteine + Menaquinol 8 | cytosol | 2.1.1.163 | MAHDIM_09405 | -
rxn25456_c0: RXN-9220 | S-Adenosyl-L-methionine + 2-[(2E,6E,10E,14E,18E)-3,7,11,15,19,23-hexamethyltetracosa-2,6,10,14,18,22-hexaen-1-yl]naphthalene-1,4-diol → H+ + S-Adenosyl-homocysteine + Menaquinol6 | cytosol | 2.1.1.163 | MAHDIM_09405 | -